output_orthofinder_from_IAI1 (PaulineGHG/aucomana): adenosine deoxyribonucleotides de novo biosynthesis II
Organism: an organism or community that the file does not name
3 reactions and 5 genes.

- ADP + a reduced thioredoxin => dADP + an oxidized thioredoxin + H2O in the cytosol. ADP reductase, encoded by (EC042_2874) or (EC042_2475) or (EC042_2873) or (EC042_2474).
- formate + ATP + H+ => CO2 + dATP + H2O in the cytosol. anaerobic ribonucleoside-triphosphate reductase, encoded by EC042_4716.
- ADP + a reduced NrdH glutaredoxin-like protein => dADP + an oxidized NrdH glutaredoxin-like protein + H2O in the cytosol. ribonucleoside-diphosphate reductase 2, encoded by (EC042_2874) or (EC042_2475) or (EC042_2873) or (EC042_2474).